Membrane Lipid Metabolism in an organism or community that the file does not name
Subsystem of SRR9220508.asm1 (Gibbons-Lab/2021_microbiome_course_data), a genome-scale metabolic model of an organism or community that the file does not name. It holds 57 reactions and 21 genes.
The model file names no subsystems; reactions are grouped by the subsystem or pathway that their identifiers have in BiGG, VMH, KEGG or MetaCyc, so a group may be only a fragment of its pathway.

1. Acyl-CoA dehydrogenase (octadecanoyl-CoA)
   FAD + Stearoyl-CoA (n-C18:0CoA) <=> FADH2 + Trans-Octadec-2-enoyl-CoA  (cytosol)
   Genes: k141_129_215 or k141_153_32
   Rhea 40843, 40844; MetaNetX MNXR95317

2. 3-cis-2-trans-enoyl-CoA isomerase, EC 5.3.3.8
   Octadecenoyl-CoA (n-C18:1CoA) <=> Trans-Octadec-2-enoyl-CoA  (cytosol)
   Genes: k141_129_212 or k141_136_171 or k141_94_5
   MetaNetX MNXR96942

3. 3-hydroxyacyl-CoA dehydratase (3-hydroxyoctadecanoyl-CoA), EC 4.2.1.134, 4.2.1.17
   (S)-3-Hydroxyoctadecanoyl-CoA <=> H2O + Trans-Octadec-2-enoyl-CoA  (cytosol)
   Genes: k141_129_212 or k141_136_171 or k141_136_96 or k141_94_5
   MetaNetX MNXR97893

4. 3-cis-2-trans-enoyl-CoA isomerase, EC 5.3.3.8
   Tetradecenoyl-CoA (n-C14:1CoA) <=> Trans-Tetradec-2-enoyl-CoA  (cytosol)
   Genes: k141_129_212 or k141_136_171 or k141_94_5
   MetaNetX MNXR96940

5. Acyl-CoA dehydrogenase (tetradecanoyl-CoA), EC 1.3.3.6, 1.3.8.7, 1.3.8.8, 1.3.8.9, 1.3.99.-, 1.3.99.3
   FAD + Tetradecanoyl-CoA (n-C14:0CoA) <=> FADH2 + Trans-Tetradec-2-enoyl-CoA  (cytosol)
   Genes: k141_129_215 or k141_153_32
   Rhea 28358, 28359; KEGG R03990; MetaNetX MNXR95300

6. 3-hydroxyacyl-CoA dehydratase (3-hydroxytetradecanoyl-CoA), EC 4.2.1.17, 4.2.1.74
   (S)-3-Hydroxytetradecanoyl-CoA <=> H2O + Trans-Tetradec-2-enoyl-CoA  (cytosol)
   Genes: k141_129_212 or k141_136_171 or k141_136_96 or k141_80_235 or k141_94_5
   Rhea 31171, 31172; KEGG R04740; MetaNetX MNXR97891

7. 3-cis-2-trans-enoyl-CoA isomerase, EC 5.3.3.8
   Hexadecenoyl-CoA (n-C16:1CoA) <=> Trans-Hexadec-2-enoyl-CoA  (cytosol)
   Genes: k141_129_212 or k141_136_171 or k141_94_5
   MetaNetX MNXR96941

8. Acyl-CoA dehydrogenase (hexadecanoyl-CoA), EC 1.3.3.6, 1.3.8.7, 1.3.8.8, 1.3.8.9, 1.3.99.-, 1.3.99.3
   FAD + Palmitoyl-CoA (n-C16:0CoA) <=> FADH2 + Trans-Hexadec-2-enoyl-CoA  (cytosol)
   Genes: k141_129_215 or k141_153_32
   Rhea 30747, 30748; KEGG R01279; MetaNetX MNXR95301

9. 3-hydroxyacyl-CoA dehydratase (3-hydroxyhexadecanoyl-CoA), EC 4.2.1.17, 4.2.1.74
   (S)-3-Hydroxyhexadecanoyl-CoA <=> H2O + Trans-Hexadec-2-enoyl-CoA  (cytosol)
   Genes: k141_129_212 or k141_136_171 or k141_136_96 or k141_80_235 or k141_94_5
   Rhea 31163, 31164; KEGG R04738; MetaNetX MNXR97892

10. 3-ketoacyl-CoA thiolase
   3-Oxododecanoyl-CoA + CoA => Acetyl-CoA + Decanoyl-CoA (n-C10:0CoA)  (cytosol)
   Genes: k141_111_28 or k141_136_95 or k141_94_6

11. Acetyl-CoA C-acetyltransferase, EC 2.3.1.9
   2 Acetyl-CoA <=> Acetoacetyl-CoA + CoA  (cytosol)
   Genes: k141_111_28 or k141_136_95 or k141_80_326 or k141_94_6
   Rhea 21036, 21037; KEGG R00238; MetaNetX MNXR95194

12. 3-hydroxyacyl-CoA dehydrogenase (acetoacetyl-CoA), EC 1.1.1.35
   Acetoacetyl-CoA + H+ + NADH <=> (S)-3-Hydroxybutanoyl-CoA + NAD+  (cytosol)
   Genes: k141_136_96 or k141_76_16 or k141_94_5
   Rhea 30799, 30800; KEGG R01975; MetaNetX MNXR100541

13. 3-hydroxyacyl-CoA dehydratase (3-hydroxybutanoyl-CoA), EC 4.2.1.150, 4.2.1.17, 4.2.1.55
   (S)-3-Hydroxybutanoyl-CoA <=> Crotonoyl-CoA + H2O  (cytosol)
   Genes: k141_129_212 or k141_136_171 or k141_136_96 or k141_94_5
   Rhea 26558, 26559; KEGG R03026; MetaNetX MNXR97883

14. Acyl-CoA dehydrogenase (butanoyl-CoA)
   Crotonoyl-CoA + FADH2 => Butanoyl-CoA + FAD  (cytosol)
   Genes: k141_65_67 or k141_65_70

15. Acetyl-CoA C-acyltransferase (butanoyl-CoA) (r), EC 2.3.1.16, 2.3.1.9
   Acetyl-CoA + Butanoyl-CoA <=> 3-Oxohexanoyl-CoA + CoA  (cytosol)
   Genes: k141_111_28 or k141_136_95 or k141_80_326 or k141_94_6
   Rhea 31111, 31112; KEGG R01177; MetaNetX MNXR95196

16. 3-ketoacyl-CoA thiolase
   3-Oxohexanoyl-CoA + CoA => Acetyl-CoA + Butanoyl-CoA  (cytosol)
   Genes: k141_111_28 or k141_136_95 or k141_94_6

17. Acetyl-CoA C-acyltransferase (hexanoyl-CoA) (r), EC 2.3.1.9
   Acetyl-CoA + Hexanoyl-CoA (n-C6:0CoA) <=> 3-Oxooctanoyl-CoA + CoA  (cytosol)
   Genes: k141_111_28 or k141_136_95 or k141_80_326 or k141_94_6
   MetaNetX MNXR95197

18. 3-ketoacyl-CoA thiolase
   3-Oxooctanoyl-CoA + CoA => Acetyl-CoA + Hexanoyl-CoA (n-C6:0CoA)  (cytosol)
   Genes: k141_111_28 or k141_136_95 or k141_94_6

19. Acetyl-CoA C-acyltransferase (octanoyl-CoA) (r), EC 2.3.1.16, 2.3.1.9
   Acetyl-CoA + Octanoyl-CoA (n-C8:0CoA) <=> 3-Oxodecanoyl-CoA + CoA  (cytosol)
   Genes: k141_111_28 or k141_136_95 or k141_80_326 or k141_94_6
   Rhea 31087, 31088; KEGG R03778; MetaNetX MNXR95198

20. 3-ketoacyl-CoA thiolase
   3-Oxodecanoyl-CoA + CoA => Acetyl-CoA + Octanoyl-CoA (n-C8:0CoA)  (cytosol)
   Genes: k141_111_28 or k141_136_95 or k141_94_6

21. Acetyl-CoA C-acyltransferase (decanoyl-CoA) (r), EC 2.3.1.9
   Acetyl-CoA + Decanoyl-CoA (n-C10:0CoA) <=> 3-Oxododecanoyl-CoA + CoA  (cytosol)
   Genes: k141_111_28 or k141_136_95 or k141_80_326 or k141_94_6
   MetaNetX MNXR95199

22. 3-hydroxyacyl-CoA dehydrogenase (3-oxododecanoyl-CoA), EC 1.1.1.211, 1.1.1.35
   3-Oxododecanoyl-CoA + H+ + NADH <=> (S)-3-Hydroxydodecanoyl-CoA + NAD+  (cytosol)
   Genes: k141_136_96 or k141_94_5
   Rhea 31179, 31180; KEGG R04741; MetaNetX MNXR100546

23. 3-hydroxyacyl-CoA dehydratase (3-hydroxydodecanoyl-CoA), EC 4.2.1.17, 4.2.1.74
   (S)-3-Hydroxydodecanoyl-CoA <=> Trans-Dodec-2-enoyl-CoA + H2O  (cytosol)
   Genes: k141_129_212 or k141_136_171 or k141_136_96 or k141_94_5
   Rhea 31075, 31076; KEGG R04170; MetaNetX MNXR97890

24. Acyl-CoA dehydrogenase (dodecanoyl-CoA), EC 1.3.3.6, 1.3.8.7, 1.3.8.8, 1.3.99.-, 1.3.99.3
   Dodecanoyl-CoA (n-C12:0CoA) + FAD <=> Trans-Dodec-2-enoyl-CoA + FADH2  (cytosol)
   Genes: k141_129_215 or k141_153_32
   Rhea 31039, 31040; KEGG R03857; MetaNetX MNXR95299

25. 3-hydroxyacyl-CoA dehydrogenase (3-oxododecanoyl-CoA), EC 1.1.1.211, 1.1.1.35
   (S)-3-Hydroxydodecanoyl-CoA + NAD+ => 3-Oxododecanoyl-CoA + H+ + NADH  (cytosol)
   Genes: k141_136_96 or k141_94_5
   Rhea 31179, 31180; KEGG R04741; MetaNetX MNXR100546

26. Acetyl-CoA C-acyltransferase (dodecanoyl-CoA) (r), EC 2.3.1.16, 2.3.1.9
   Acetyl-CoA + Dodecanoyl-CoA (n-C12:0CoA) <=> 3-Oxotetradecanoyl-CoA + CoA  (cytosol)
   Genes: k141_111_28 or k141_136_95 or k141_80_326 or k141_94_6
   Rhea 31091, 31092; KEGG R03858; MetaNetX MNXR95201

27. 3-ketoacyl-CoA thiolase
   3-Oxotetradecanoyl-CoA + CoA => Acetyl-CoA + Dodecanoyl-CoA (n-C12:0CoA)  (cytosol)
   Genes: k141_111_28 or k141_136_95 or k141_94_6

28. Acetyl-CoA C-acyltransferase (tetradecanoyl-CoA) (r), EC 2.3.1.155, 2.3.1.16, 2.3.1.9
   Acetyl-CoA + Tetradecanoyl-CoA (n-C14:0CoA) <=> 3-Oxohexadecanoyl-CoA + CoA  (cytosol)
   Genes: k141_111_28 or k141_136_95 or k141_80_326 or k141_94_6
   Rhea 18161, 18162; KEGG R03991; MetaNetX MNXR95203

29. 3-ketoacyl-CoA thiolase
   3-Oxohexadecanoyl-CoA + CoA => Acetyl-CoA + Tetradecanoyl-CoA (n-C14:0CoA)  (cytosol)
   Genes: k141_111_28 or k141_136_95 or k141_94_6

30. Acetyl-CoA acyltransferase (hexadecanoyl-CoA), (r)
   3-Oxooctadecanoyl-CoA + CoA <=> Acetyl-CoA + Palmitoyl-CoA (n-C16:0CoA)  (cytosol)
   Genes: k141_111_28 or k141_136_95 or k141_80_326 or k141_94_6
   Rhea 35279, 35280; MetaNetX MNXR95204

31. Acetyl-CoA carboxylase, EC 6.4.1.2
   Acetyl-CoA + ATP + Bicarbonate => ADP + H+ + Malonyl CoA + Phosphate  (cytosol)
   Genes: k141_129_356 or k141_136_120 or k141_157_18 or k141_157_19 or (k141_129_356 and k141_157_18) or (k141_136_120 and k141_157_18) or (k141_157_18 and k141_157_19) or (k141_129_356 and k141_136_120 and k141_157_18 and k141_157_19)
   Rhea 11308, 11309; KEGG R00742; MetaNetX MNXR95219

32. Malonyl-CoA-ACP transacylase, EC 2.3.1.-, 2.3.1.0, 2.3.1.39, 2.3.1.85, 2.3.1.86
   Acyl carrier protein + Malonyl CoA <=> CoA + Malonyl-[acyl-carrier protein]  (cytosol)
   Genes: k141_90_66 or (k141_90_66 and k141_90_68)
   KEGG R01626; MetaNetX MNXR101421

33. Acetyl-CoA:oxalate CoA-transferase
   Acetyl-CoA + Oxalate <=> Acetate + Oxalyl-CoA  (cytosol)
   Genes: k141_136_79

34. Acetyl-CoA C-acyltransferase (3-oxovaleryl-CoA)
   Acetyl-CoA + Propanoyl-CoA <=> 3-Ocopentanoyl-CoA + CoA  (cytosol)
   Genes: k141_111_28 or k141_80_326 or k141_94_6
   MetaNetX MNXR105195

35. 3-hydroxyacyl-CoA dehydrogenase (3-hydroxyacyl-CoA dehydrogenase (3-oxovaleryl-CoA))
   3-Ocopentanoyl-CoA + H+ + NADH <=> 3-Hydroxypentoyl-CoA + NAD+  (cytosol)
   Genes: k141_94_5
   MetaNetX MNXR100745

36. 3-hydroxyacyl-CoA dehydratase (3-hydroxypentanoyl-CoA)
   3-Hydroxypentoyl-CoA <=> H2O + Pent-2-enoyl-CoA  (cytosol)
   Genes: k141_129_212 or k141_136_171 or k141_94_5
   MetaNetX MNXR105198

37. 3-hydroxyacyl-CoA dehydrogenase (3-oxohexadecanoyl-CoA), EC 1.1.1.211, 1.1.1.35
   3-Oxohexadecanoyl-CoA + H+ + NADH <=> (S)-3-Hydroxyhexadecanoyl-CoA + NAD+  (cytosol)
   Genes: k141_136_96 or k141_94_5
   Rhea 31159, 31160; KEGG R04737; MetaNetX MNXR100548

38. 3-hydroxyacyl-CoA dehydrogenase (3-oxohexadecanoyl-CoA), EC 1.1.1.211, 1.1.1.35
   (S)-3-Hydroxyhexadecanoyl-CoA + NAD+ => 3-Oxohexadecanoyl-CoA + H+ + NADH  (cytosol)
   Genes: k141_136_96 or k141_94_5
   Rhea 31159, 31160; KEGG R04737; MetaNetX MNXR100548

39. 3-hydroxyacyl-CoA dehydrogenase (3-oxotetradecanoyl-CoA), EC 1.1.1.211, 1.1.1.35
   3-Oxotetradecanoyl-CoA + H+ + NADH <=> (S)-3-Hydroxytetradecanoyl-CoA + NAD+  (cytosol)
   Genes: k141_136_96 or k141_94_5
   Rhea 31167, 31168; KEGG R04739; MetaNetX MNXR100547

40. 3-hydroxyacyl-CoA dehydrogenase (3-oxotetradecanoyl-CoA), EC 1.1.1.211, 1.1.1.35
   (S)-3-Hydroxytetradecanoyl-CoA + NAD+ => 3-Oxotetradecanoyl-CoA + H+ + NADH  (cytosol)
   Genes: k141_136_96 or k141_94_5
   Rhea 31167, 31168; KEGG R04739; MetaNetX MNXR100547

41. Acyl-CoA dehydrogenase (octanoyl-CoA), EC 1.3.3.6, 1.3.8.7, 1.3.8.8, 1.3.99.-, 1.3.99.3
   FAD + Octanoyl-CoA (n-C8:0CoA) <=> FADH2 + Trans-Oct-2-enoyl-CoA  (cytosol)
   Genes: k141_129_215 or k141_153_32
   Rhea 30943, 30944; KEGG R03777; MetaNetX MNXR95304

42. 3-hydroxyacyl-CoA dehydratase (3-hydroxyoctanoyl-CoA), EC 4.2.1.17, 4.2.1.74
   (S)-3-Hydroxyoctanoyl-CoA <=> H2O + Trans-Oct-2-enoyl-CoA  (cytosol)
   Genes: k141_129_212 or k141_136_171 or k141_136_96 or k141_80_235 or k141_94_5
   Rhea 31199, 31200; KEGG R04746; MetaNetX MNXR97888

43. 3-hydroxyacyl-CoA dehydrogenase (3-oxodecanoyl-CoA), EC 1.1.1.211, 1.1.1.35
   3-Oxodecanoyl-CoA + H+ + NADH <=> (S)-3-Hydroxydecanoyl-CoA + NAD+  (cytosol)
   Genes: k141_136_96 or k141_94_5
   Rhea 31187, 31188; KEGG R04743; MetaNetX MNXR100545

44. 3-hydroxyacyl-CoA dehydratase (3-hydroxydecanoyl-CoA), EC 4.2.1.17, 4.2.1.74
   (S)-3-Hydroxydecanoyl-CoA <=> Trans-Dec-2-enoyl-CoA + H2O  (cytosol)
   Genes: k141_129_212 or k141_136_171 or k141_136_96 or k141_80_235 or k141_94_5
   Rhea 31191, 31192; KEGG R04744; MetaNetX MNXR97889

45. Acyl-CoA dehydrogenase (decanoyl-CoA), EC 1.3.99.3
   Decanoyl-CoA (n-C10:0CoA) + FAD <=> Trans-Dec-2-enoyl-CoA + FADH2  (cytosol)
   Genes: k141_129_215 or k141_153_32
   MetaNetX MNXR95298

46. 3-hydroxyacyl-CoA dehydrogenase (3-oxodecanoyl-CoA), EC 1.1.1.211, 1.1.1.35
   (S)-3-Hydroxydecanoyl-CoA + NAD+ => 3-Oxodecanoyl-CoA + H+ + NADH  (cytosol)
   Genes: k141_136_96 or k141_94_5
   Rhea 31187, 31188; KEGG R04743; MetaNetX MNXR100545

47. Acyl-CoA dehydrogenase (hexanoyl-CoA), EC 1.3.99.3
   FAD + Hexanoyl-CoA (n-C6:0CoA) <=> FADH2 + Trans-Hex-2-enoyl-CoA  (cytosol)
   Genes: k141_129_215 or k141_153_32
   MetaNetX MNXR95303

48. 3-hydroxyacyl-CoA dehydratase (3-hydroxyhexanoyl-CoA), EC 4.2.1.17, 4.2.1.74
   (S)-3-Hydroxyhexanoyl-CoA <=> H2O + Trans-Hex-2-enoyl-CoA  (cytosol)
   Genes: k141_129_212 or k141_136_171 or k141_136_96 or k141_80_235 or k141_94_5
   Rhea 30547, 30548; KEGG R04749; MetaNetX MNXR97886

49. 3-hydroxyacyl-CoA dehydrogenase (3-oxooctanoyl-CoA), EC 1.1.1.211, 1.1.1.35
   3-Oxooctanoyl-CoA + H+ + NADH <=> (S)-3-Hydroxyoctanoyl-CoA + NAD+  (cytosol)
   Genes: k141_136_96 or k141_94_5
   Rhea 31195, 31196; KEGG R04745; MetaNetX MNXR100544

50. 3-hydroxyacyl-CoA dehydrogenase (3-oxooctanoyl-CoA), EC 1.1.1.211, 1.1.1.35
   (S)-3-Hydroxyoctanoyl-CoA + NAD+ => 3-Oxooctanoyl-CoA + H+ + NADH  (cytosol)
   Genes: k141_136_96 or k141_94_5
   Rhea 31195, 31196; KEGG R04745; MetaNetX MNXR100544

51. Acyl-CoA dehydrogenase (butanoyl-CoA), EC 1.3.3.6, 1.3.8.1, 1.3.8.7, 1.3.99.-, 1.3.99.3
   Butanoyl-CoA + FAD => Crotonoyl-CoA + FADH2  (cytosol)
   Genes: k141_129_215 or k141_153_32
   Rhea 24004, 24005; KEGG R01175; MetaNetX MNXR95302

52. 3-hydroxyacyl-CoA dehydrogenase (3-oxohexanoyl-CoA), EC 1.1.1.211, 1.1.1.35
   3-Oxohexanoyl-CoA + H+ + NADH <=> (S)-3-Hydroxyhexanoyl-CoA + NAD+  (cytosol)
   Genes: k141_136_96 or k141_94_5
   Rhea 31143, 31144; KEGG R04748; MetaNetX MNXR100543

53. 3-hydroxyacyl-CoA dehydrogenase (3-oxohexanoyl-CoA), EC 1.1.1.211, 1.1.1.35
   (S)-3-Hydroxyhexanoyl-CoA + NAD+ => 3-Oxohexanoyl-CoA + H+ + NADH  (cytosol)
   Genes: k141_136_96 or k141_94_5
   Rhea 31143, 31144; KEGG R04748; MetaNetX MNXR100543

54. 3-hydroxyacyl-CoA dehydrogenase (acetoacetyl-CoA), EC 1.1.1.35
   (S)-3-Hydroxybutanoyl-CoA + NAD+ => Acetoacetyl-CoA + H+ + NADH  (cytosol)
   Genes: k141_136_96 or k141_94_5
   Rhea 30799, 30800; KEGG R01975; MetaNetX MNXR100541

55. 3-ketoacyl-CoA thiolase, EC 2.3.1.9
   Acetoacetyl-CoA + CoA => 2 Acetyl-CoA  (cytosol)
   Genes: k141_111_28 or k141_136_95 or k141_94_6
   Rhea 21036, 21037; KEGG R00238; MetaNetX MNXR95194

56. 3-hydroxyacyl-CoA dehydrogenase (3-oxooctadecanoyl-CoA), peroxisomal, EC 1.1.1.35
   3-Oxooctadecanoyl-CoA + H+ + NADH <=> (S)-3-Hydroxyoctadecanoyl-CoA + NAD+  (cytosol)
   Genes: k141_136_96 or k141_94_5
   MetaNetX MNXR100549

57. 3-hydroxyacyl-CoA dehydrogenase (3-oxooctadecanoyl-CoA), EC 1.1.1.35
   (S)-3-Hydroxyoctadecanoyl-CoA + NAD+ => 3-Oxooctadecanoyl-CoA + H+ + NADH  (cytosol)
   Genes: k141_129_212 or k141_136_96 or k141_94_5
   MetaNetX MNXR100549

Genes: k141_111_28, k141_136_95, k141_94_6, k141_80_326, k141_129_356, k141_136_120, k141_157_18, k141_157_19, k141_129_215, k141_153_32, k141_65_67, k141_65_70, k141_136_79, k141_129_212, k141_136_171, k141_94_5, k141_136_96, k141_80_235, k141_76_16, k141_90_66, k141_90_68